One subsystem of AGORA2 Escherichia coli 201600 1, a genome-scale metabolic model of Escherichia coli 201600 1, version 2.01: 4 reactions and 6 genes.

1. Adenine Phosphoribosyltransferase, EC 2.4.2.7, 2.4.2.8
   Adenine + 5-Phospho-alpha-D-ribose 1-diphosphate -> AMP + Diphosphate  (cytosol)
   Genes: WP_000127356.1 or EC2016001_RS04630
   Rhea 16612; KEGG R00190; MetaNetX MNXR95482

2. Guanine Phosphoribosyltransferase, EC 2.4.2.22, 2.4.2.7, 2.4.2.8
   Guanine + 5-Phospho-alpha-D-ribose 1-diphosphate -> GMP + Diphosphate  (cytosol)
   Genes: EC2016001_RS02700 or EC2016001_RS03265
   Rhea 25427; KEGG R01229; MetaNetX MNXR100409

3. Hypoxanthine Phosphoribosyltransferase (Hypoxanthine), EC 2.4.2.8
   Hypoxanthine + 5-Phospho-alpha-D-ribose 1-diphosphate -> IMP + Diphosphate  (cytosol)
   Genes: EC2016001_RS02700
   Rhea 17976; KEGG R01132; MetaNetX MNXR100752

4. uracil phosphoribosyltransferase, EC 2.4.2.9
   5-Phospho-alpha-D-ribose 1-diphosphate + uracil -> Diphosphate + UMP  (cytosol)
   Genes: unknown gene and (WP_001295473.1 or EC2016001_RS16545)
   KEGG R00966; MetaNetX MNXR105142

Genes: WP_000127356.1, EC2016001_RS04630, EC2016001_RS02700, EC2016001_RS03265, WP_001295473.1, EC2016001_RS16545

Subsystem: Nucleotide salvage pathway